A KEGG organism pathway
Organism: Enterobacter hormaechei CAV1176 (Prokaryotes > Bacteria > Enterobacteria > Enterobacter)
The steps and any description are KEGG's general ones. This genome's genes are matched to them by orthology.

Reaction sequence 1 (genes listed for only part of it)
Step 1: GTP => Formamidopyrimidine nucleoside triphosphate. GTP + H2O <=> Formamidopyrimidine nucleoside triphosphate (R00428, EC 3.5.4.16). Catalysed by GTP cyclohydrolase IA: folE (AB284_10490).
Step 2: Formamidopyrimidine nucleoside triphosphate => 2,5-Diaminopyrimidine nucleoside triphosphate. Formamidopyrimidine nucleoside triphosphate + H2O <=> 2,5-Diaminopyrimidine nucleoside triphosphate + Formate (R05046, EC 3.5.4.16). Catalysed by GTP cyclohydrolase IA: folE.
Step 3: 2,5-Diaminopyrimidine nucleoside triphosphate <=> 2,5-Diamino-6-(5'-triphosphoryl-3',4'-trihydroxy-2'-oxopentyl)-amino-4-oxopyrimidine (R05048, EC 3.5.4.16). Catalysed by GTP cyclohydrolase IA: folE.
Step 4: 2,5-Diamino-6-(5'-triphosphoryl-3',4'-trihydroxy-2'-oxopentyl)-amino-4-oxopyrimidine => 7,8-Dihydroneopterin 3'-triphosphate. 7,8-Dihydroneopterin 3'-triphosphate + H2O <=> 2,5-Diamino-6-(5'-triphosphoryl-3',4'-trihydroxy-2'-oxopentyl)-amino-4-oxopyrimidine (R04639, EC 3.5.4.16). Catalysed by GTP cyclohydrolase IA: folE.
Step 5: 7,8-Dihydroneopterin 3'-triphosphate => Dihydroneopterin phosphate. 7,8-Dihydroneopterin 3'-triphosphate + H2O <=> Dihydroneopterin phosphate + Diphosphate (R04638, EC 3.6.1.67). Catalysed by dihydroneopterin triphosphate diphosphatase: nudB (AB284_12120).
Step 6: Dihydroneopterin phosphate => 7,8-Dihydroneopterin. Reaction R04621. No gene is listed for this step.
Step 7: 7,8-Dihydroneopterin => 6-(Hydroxymethyl)-7,8-dihydropterin. 7,8-Dihydroneopterin <=> Glycolaldehyde + 6-(Hydroxymethyl)-7,8-dihydropterin (R03504, EC 4.1.2.25). Catalysed by 7,8-dihydroneopterin aldolase/epimerase/oxygenase: folB (AB284_06215).
Step 8: 6-(Hydroxymethyl)-7,8-dihydropterin => 6-Hydroxymethyl-7,8-dihydropterin diphosphate. ATP + 6-(Hydroxymethyl)-7,8-dihydropterin <=> AMP + 6-Hydroxymethyl-7,8-dihydropterin diphosphate (R03503, EC 2.7.6.3). Catalysed by 2-amino-4-hydroxy-6-hydroxymethyldihydropteridine diphosphokinase: AB284_21035.
Step 9: From the product of step 7: 6-(Hydroxymethyl)-7,8-dihydropterin => Dihydropteroate. 6-(Hydroxymethyl)-7,8-dihydropterin + 4-Aminobenzoate <=> Dihydropteroate + H2O (R03066, EC 2.5.1.15). Catalysed by dihydropteroate synthase: folP (AB284_05455); dihydropteroate synthase type 1: AB284_00820.
Step 10: From the product of step 8: 6-Hydroxymethyl-7,8-dihydropterin diphosphate => Dihydropteroate. 6-Hydroxymethyl-7,8-dihydropterin diphosphate + 4-Aminobenzoate <=> Diphosphate + Dihydropteroate (R03067, EC 2.5.1.15). Catalysed by dihydropteroate synthase: folP; dihydropteroate synthase type 1: AB284_00820.
Step 11: Dihydropteroate => Dihydrofolate. ATP + Dihydropteroate + L-Glutamate <=> ADP + Orthophosphate + Dihydrofolate (R02237, EC 6.3.2.12, 6.3.2.17). Catalysed by dihydrofolate synthase / folylpolyglutamate synthase: AB284_09905.
Step 12: Dihydrofolate <=> Tetrahydrofolate. Tetrahydrofolate + NAD+ <=> Dihydrofolate + NADH + H+ (R00936, EC 1.5.1.3). Catalysed by dihydrofolate reductase: folA (AB284_21500); dihydromonapterin reductase / dihydrofolate reductase: AB284_15240. Alternatively: Tetrahydrofolate + NADP+ <=> Dihydrofolate + NADPH + H+ (R00939, EC 1.5.1.3). Catalysed by dihydrofolate reductase: folA; dihydromonapterin reductase / dihydrofolate reductase: AB284_15240.

Reaction sequence 2
Step 1: GTP => Formamidopyrimidine nucleoside triphosphate. Reaction R00428 (folE), as in step 1 of reaction sequence 1.
Step 2: Formamidopyrimidine nucleoside triphosphate => 2,5-Diaminopyrimidine nucleoside triphosphate. Reaction R05046 (folE), as in step 2 of reaction sequence 1.
Step 3: 2,5-Diaminopyrimidine nucleoside triphosphate => 2,5-Diamino-6-(5'-triphosphoryl-3',4'-trihydroxy-2'-oxopentyl)-amino-4-oxopyrimidine. Reaction R05048 (folE), as in step 3 of reaction sequence 1.
Step 4: 2,5-Diamino-6-(5'-triphosphoryl-3',4'-trihydroxy-2'-oxopentyl)-amino-4-oxopyrimidine => 7,8-Dihydroneopterin 3'-triphosphate. Reaction R04639 (folE), as in step 4 of reaction sequence 1.
Step 5: 7,8-Dihydroneopterin 3'-triphosphate => 6-Carboxy-5,6,7,8-tetrahydropterin. 7,8-Dihydroneopterin 3'-triphosphate + H2O <=> 6-Carboxy-5,6,7,8-tetrahydropterin + Acetaldehyde + Triphosphate (R09959, EC 4.1.2.50). Catalysed by 6-pyruvoyltetrahydropterin/6-carboxytetrahydropterin synthase: AB284_07895.
Step 6: 6-Carboxy-5,6,7,8-tetrahydropterin => 7-Carboxy-7-carbaguanine. 6-Carboxy-5,6,7,8-tetrahydropterin <=> 7-Carboxy-7-carbaguanine + Ammonia (R10002, EC 4.3.99.3). Catalysed by 7-carboxy-7-deazaguanine synthase: AB284_07875.
Step 7: 7-Carboxy-7-carbaguanine => 7-Cyano-7-carbaguanine. 2 ATP + Ammonia + 7-Carboxy-7-carbaguanine <=> 2 AMP + 2 Diphosphate + 7-Cyano-7-carbaguanine (R09978, EC 6.3.4.20). Catalysed by 7-cyano-7-deazaguanine synthase: AB284_19935.
Step 8: 7-Cyano-7-carbaguanine => 7-Aminomethyl-7-carbaguanine. 7-Aminomethyl-7-carbaguanine + 2 NADP+ <=> 7-Cyano-7-carbaguanine + 2 NADPH + 2 H+ (R07605, EC 1.7.1.13). Catalysed by 7-cyano-7-deazaguanine reductase: queF (AB284_07780).

Reaction sequence 3
Step 1: GTP => (8S)-3',8-Cyclo-7,8-dihydroguanosine 5'-triphosphate. GTP + S-Adenosyl-L-methionine + Reduced acceptor <=> (8S)-3',8-Cyclo-7,8-dihydroguanosine 5'-triphosphate + 5'-Deoxyadenosine + L-Methionine + Acceptor (R09394, EC 4.1.99.22). Catalysed by GTP 3',8-cyclase: moaA (AB284_18325).
Step 2: (8S)-3',8-Cyclo-7,8-dihydroguanosine 5'-triphosphate => Precursor Z. (8S)-3',8-Cyclo-7,8-dihydroguanosine 5'-triphosphate + H2O <=> Precursor Z + Diphosphate (R11372, EC 4.6.1.17). Catalysed by cyclic pyranopterin monophosphate synthase: moaC (AB284_18315).
Step 3: Precursor Z => Molybdopterin. Precursor Z + 2 Thiocarboxy-[sulfur-carrier protein] <=> Molybdopterin + 2 Sulfur-carrier protein (R09395, EC 2.8.1.12). Catalysed by molybdopterin synthase catalytic subunit: moaE (AB284_18305).
Step 4: Molybdopterin => Adenylated molybdopterin. ATP + Molybdopterin <=> Diphosphate + Adenylated molybdopterin (R09726, EC 2.7.7.75). Catalysed by molybdopterin adenylyltransferase: AB284_18320; molybdopterin adenylyltransferase: mogA (AB284_21645).
Step 5: Adenylated molybdopterin => Molybdoenzyme molybdenum cofactor. Adenylated molybdopterin + Molybdate <=> Molybdoenzyme molybdenum cofactor + AMP + H2O (R09735, EC 2.10.1.1). Catalysed by molybdopterin molybdotransferase: AB284_17995.

Further reactions
* GTP => 2,5-Diamino-6-(5-phospho-D-ribosylamino)pyrimidin-4(3H)-one. GTP + 4 H2O <=> Formate + 2,5-Diamino-6-(5-phospho-D-ribosylamino)pyrimidin-4(3H)-one + 2 Orthophosphate (R00425, EC 3.5.4.25). Catalysed by GTP cyclohydrolase II: ribA (AB284_13175).
* 7,8-Dihydroneopterin 3'-triphosphate => 6-Pyruvoyltetrahydropterin. 7,8-Dihydroneopterin 3'-triphosphate <=> 6-Pyruvoyltetrahydropterin + Triphosphate (R04286, EC 4.2.3.12). Catalysed by 6-pyruvoyltetrahydropterin/6-carboxytetrahydropterin synthase: AB284_07895.
* 7,8-Dihydroneopterin 3'-triphosphate <=> 7,8-Dihydromonapterin 3'-triphosphate (R11082, EC 5.1.99.7). Catalysed by D-erythro-7,8-dihydroneopterin triphosphate epimerase: folX (AB284_09965).
* 7,8-Dihydroneopterin => 7,8-Dihydroxanthopterin. 7,8-Dihydroneopterin + Oxygen <=> 7,8-Dihydroxanthopterin + Formate + Glycolaldehyde (R11037, EC 1.13.11.81). Catalysed by 7,8-dihydroneopterin aldolase/epimerase/oxygenase: folB.
* 7,8-Dihydroneopterin <=> 7,8-Dihydromonapterin (R11073, EC 5.1.99.8). Catalysed by 7,8-dihydroneopterin aldolase/epimerase/oxygenase: folB.
* 7,8-Dihydromonapterin => 5,6,7,8-Tetrahydromonapterin. 5,6,7,8-Tetrahydromonapterin + NADP+ <=> 7,8-Dihydromonapterin + NADPH + H+ (R11019, EC 1.5.1.50). Catalysed by dihydromonapterin reductase / dihydrofolate reductase: AB284_15240.
* Dihydrofolate <=> Folate. Dihydrofolate + NAD+ <=> Folate + NADH + H+ (R02235, EC 1.5.1.3). Catalysed by dihydrofolate reductase: folA.
* Folate => Tetrahydrofolate. Tetrahydrofolate + 2 NAD+ <=> Folate + 2 NADH + 2 H+ (R00937, EC 1.5.1.3). Catalysed by dihydrofolate reductase: folA.
* Tetrahydrofolate <=> THF-L-glutamate. ATP + Tetrahydrofolate + L-Glutamate <=> ADP + Orthophosphate + THF-L-glutamate (R00942, EC 6.3.2.17). Catalysed by dihydrofolate synthase / folylpolyglutamate synthase: AB284_09905.
* Folate => Tetrahydrofolate. Tetrahydrofolate + 2 NADP+ <=> Folate + 2 NADPH + 2 H+ (R00940, EC 1.5.1.3). Catalysed by dihydrofolate reductase: folA.
* Dihydrofolate <=> Folate. Dihydrofolate + NADP+ <=> Folate + NADPH + H+ (R02236, EC 1.5.1.3). Catalysed by dihydrofolate reductase: folA.
* 7,8-Dihydrobiopterin => Tetrahydrobiopterin. Tetrahydrobiopterin + NADP+ <=> 7,8-Dihydrobiopterin + NADPH + H+ (R11765, EC 1.5.1.3). Catalysed by dihydrofolate reductase: folA.
* Molybdoenzyme molybdenum cofactor => Guanylyl molybdenum cofactor. Molybdoenzyme molybdenum cofactor + GTP <=> Guanylyl molybdenum cofactor + Diphosphate (R11581, EC 2.7.7.77). Catalysed by molybdenum cofactor guanylyltransferase: mobA (AB284_04400).
* Chorismate => 4-Amino-4-deoxychorismate. Chorismate + L-Glutamine <=> 4-Amino-4-deoxychorismate + L-Glutamate (R01716, EC 2.6.1.85). Catalysed by para-aminobenzoate synthetase component II: AB284_03980; para-aminobenzoate synthetase component I: pabB (AB284_12385).
* 4-Amino-4-deoxychorismate => 4-Aminobenzoate. 4-Amino-4-deoxychorismate <=> 4-Aminobenzoate + Pyruvate (R05553, EC 4.1.3.38). Catalysed by 4-amino-4-deoxychorismate lyase: AB284_16705.
* THF-polyglutamate <=> THF-polyglutamate. ATP + THF-polyglutamate(n) + L-Glutamate <=> ADP + Orthophosphate + THF-polyglutamate(n+1) (R04241, EC 6.3.2.17). Catalysed by dihydrofolate synthase / folylpolyglutamate synthase: AB284_09905.

Compounds on the reference map, across all species
GTP; Tetrahydrofolate; 5-Phospho-alpha-D-ribose 1-diphosphate; 4-Hydroxybenzoate; Chorismate; Glycolaldehyde; Dihydrobiopterin; Tetrahydrobiopterin; Dihydrofolate; Folate; 4-Aminobenzoate; Sepiapterin; Dihydropteroate; 5,6,7,8-Tetrahydromethanopterin; 6-(Hydroxymethyl)-7,8-dihydropterin; 2,5-Diamino-6-(5-phospho-D-ribosylamino)pyrimidin-4(3H)-one; Pyrimidodiazepine; 7,8-Dihydrobiopterin; THF-polyglutamate; 6-Pyruvoyltetrahydropterin; 6-Lactoyl-5,6,7,8-tetrahydropterin; 6-Hydroxymethyl-7,8-dihydropterin diphosphate; 7,8-Dihydroneopterin; 7,8-Dihydroneopterin 3'-triphosphate; Formamidopyrimidine nucleoside triphosphate; 2,5-Diaminopyrimidine nucleoside triphosphate; Molybdopterin; Dihydroneopterin phosphate; Neopterin; 7,8-Dihydromethanopterin; 2,5-Diamino-6-(5'-triphosphoryl-3',4'-trihydroxy-2'-oxopentyl)-amino-4-oxopyrimidine; Biopterin; THF-L-glutamate; 4-Amino-4-deoxychorismate; 4a-Hydroxytetrahydrobiopterin; 7-Cyano-7-carbaguanine; 7-Aminomethyl-7-carbaguanine; Molybdoenzyme molybdenum cofactor; Precursor Z; Tetrahydrosarcinapterin; Adenylated molybdopterin; Guanylyl molybdenum cofactor; 6-Carboxy-5,6,7,8-tetrahydropterin; 7-Carboxy-7-carbaguanine; L-threo-Tetrahydrobiopterin; 4-(beta-D-Ribofuranosyl)aniline 5'-phosphate; N-[(7,8-Dihydropterin-6-yl)methyl]-4-(beta-D-ribofuranosyl)aniline 5'-phosphate; 7,8-Dihydroneopterin 2'-phosphate; 7,8-Dihydroneopterin 2',3'-cyclic phosphate; 5,6,7,8-Tetrahydromonapterin; 7,8-Dihydromonapterin; 7,8-Dihydroxanthopterin; 7,8-Dihydromonapterin 3'-triphosphate; 4-(beta-D-Ribofuranosyl)phenol 5'-phosphate; (8S)-3',8-Cyclo-7,8-dihydroguanosine 5'-triphosphate; Cytidylyl molybdenum cofactor; Thio-molybdenum cofactor; 6-(1'-Hydroxy-2'-oxopropyl)-tetrahydropterin

This pathway is Folate biosynthesis - Enterobacter hormaechei CAV1176.
KEGG pathway ehm00790
Class: Metabolism > Metabolism of cofactors and vitamins

Modules complete in this genome
* Tetrahydrofolate biosynthesis, GTP => THF (M00126)
* Molybdenum cofactor biosynthesis, GTP => molybdenum cofactor (M00880)
* PreQ1 biosynthesis, GTP => 7-Aminomethyl-7-deazaguanine (M00988)

Related pathways
* Purine metabolism; Benzoate degradation; Phenylalanine, tyrosine and tryptophan biosynthesis; One carbon pool by folate; Methane metabolism
